Path2Models BMID000000142610: Limonene and pinene degradation
Organism: Salmonella enterica subsp. enterica serovar Typhimurium str. U288
2 reactions and 2 genes.
The model assigns no subsystems; reactions are grouped by the KEGG pathway of their KEGG reaction, so a group may be only a fragment of its pathway. Arrows are two-way because the pipeline did not curate directions.

reaction | equation | compartment | EC | gene rule | PMID
MNXR4971_i: trans-2-Methyl-5-isopropylhexa-2,5-dienoyl-CoA hydro-lyase | 3-Hydroxy-2,6-dimethyl-5-methylene-heptanoyl-CoA <-> trans-2-Methyl-5-isopropylhexa-2,5-dienoyl-CoA + H2O | intracellular | 4.2.1.17 | STU288_08325 or STU288_20080 | -
MNXR1023_i: cis-2-Methyl-5-isopropylhexa-2,5-dienoyl-CoA hydro-lyase | 3-Hydroxy-2,6-dimethyl-5-methylene-heptanoyl-CoA <-> cis-2-Methyl-5-isopropylhexa-2,5-dienoyl-CoA + H2O | intracellular | 4.2.1.17 | STU288_08325 or STU288_20080 | -